Reactions with no subsystem in Faecalimonas nexilis
Subsystem of 29361.42 (emmamglass/ProbioticsAndWomensHealth), a genome-scale metabolic model of Faecalimonas nexilis. It holds 81 reactions and 117 genes.
The model names genes by KEGG entries, such as blau:DQQ01_10475. These are probably homologs, not this organism's own genes.

1. Os03g0599800 protein (rxn21936_c), EC 5.4.99.30
   UDP-L-arabinofuranose ⇌ UDP-L-arabinose  (cytosol)
   Genes: blau:DQQ01_10475

2. ATP:adenylylsulfate 3'-phosphotransferase (rxn03372_c), EC 2.7.1.25
   Adenylylselenate + ATP ⇌ 3'-Phosphoadenylylselenate + ADP + H+  (cytosol)
   Genes: xau:Xaut_1400 or brk:CWS35_01960 or euz:DVS28_a3525 or pcay:FRD00_13355 or ctyk:CTK_C12920 or ksc:CD178_02331 or brq:CIT40_27720

3. Pled (rxn26310_c), EC 2.7.7.65
   2 GTP ⇌ cdiGMP + 2 PPi + 2 H+  (cytosol)
   Genes: jas:FJQ89_09135 or same:SAMCFNEI73_Ch1412 or asoc:CB4_03438 or paco:AACT_1468 or lsd:EMK97_18055 or mfz:AOB57_012800 or gtl:EP073_05690 or kst:KSMBR1_1896 or mnr:ACZ75_08455 or mzi:HWN40_09105 or nis:NIS_1182 or pep:AQ505_20000 or nap:C3L23_05350 or gba:J421_2715 or ddf:DEFDS_0225 or mpy:Mpsy_3013 or dei:C4375_17490 or rbs:RHODOSMS8_01342 or metm:MSMTP_1866 or tjr:TherJR_1765

4. Phosphodiesterase (Misleading) (rxn26073_c), EC 3.1.4.52
   H2O + cdiGMP ⇌ 5'-Phosphoguanylyl(3'->5')guanosine + H+  (cytosol)
   Genes: kna:B0W47_00985 or gxl:H845_1457

5. Melibiose Galactohydrolase (Glc-A) (rxn34775_c)
   H2O + Melibiose ⇌ Galactose + ALPHA-D-GLUCOSE  (cytosol)
   Genes: ppsc:EHS13_21335 or rto:RTO_02770 or pjd:Pjdr2_3202

6. B-Galactosidase (rxn29965_c), EC 3.2.1.108, 3.2.1.23
   D-Glucose + Galactose → LACT + H2O  (cytosol)
   Genes: tep:TepRe1_0750 or alus:STSP2_02529 or bhan:CGC63_13210 or blau:DQQ01_07185 or vhl:BME96_15610 or pmw:B2K_29645 or lrs:PX52LOC_03356

7. 3'(2'),5'-BISPHOSPHATE-NUCLEOTIDASE-RXN (rxn32810_c), EC 3.1.3.7
   H2O + Adenosine 3-5-bisphosphate → Phosphate + AMP  (cytosol)
   Genes: dal:Dalk_2742 or csci:HDCHBGLK_03128 or des:DSOUD_2773 or fsu:Fisuc_2979 or salq:SYNTR_0622

8. Hydrogen Sulfide Nadp Oxidoreductase (rxn31408_c)
   3 H2O + NADP + H2S ⇌ Sulfite + NADPH + 5 H+  (cytosol)
   Genes: rpc:RPC_0660

9. O3-Acetyl-L-serine acetate-lyase (adding hydrogen sulfide) (rxn33241_c), EC 2.5.1.47, 2.5.1.49
   O-Acetyl-L-serine + H2S2O3 + trdrd ⇌ Acetate + H+ + Sulfite + L-Cysteine + trdox  (cytosol)
   Genes: fpr:FP2_24380 or csci:HDCHBGLK_02429 or rgn:RGna_01495

10. Protein biosynthesis (protein_rxn)
   0.5 L-Alanine + 0.25 L-Arginine + 0.5 L-Asparagine + 0.5 L-Aspartate + 0.05 L-Cysteine + 0.25 L-Glutamine + 0.5 L-Glutamate + 0.5 Glycine + 0.05 L-Histidine + 0.5 L-Isoleucine + 0.5 L-Leucine + 0.5 L-Lysine + 0.25 L-Methionine + 0.5 L-Phenylalanine + 0.25 L-Proline + 0.5 L-Serine + 0.5 L-Threonine + 0.05 L-Tryptophan + 0.25 L-Tyrosine + 0.5 L-Valine + H2O + 20 ATP → Protein biosynthesis + 20 ADP + 20 Phosphate  (cytosol)

11. Biomass Reaction (biomass_GmNeg)
   0.4 Protein biosynthesis + 0.15 RNA transcription + 0.05 DNA replication + 0.05 Lipid + 0.2 Cofactor Pool + 20 H2O + 20 ATP → Biomass + 20 ADP + 20 Phosphate  (cytosol)

12. 6-Phospho-Beta-D-Glucosyl-(1->4)-D-Glucose 6-Phosphoglucohydrolase (rxn15078_c), EC 3.2.1.86
   cellobiose 6-phoshate + H2O ⇌ beta-D-Glucose + beta-D-Glucose 6-phosphate  (cytosol)
   Genes: tur:AT726_08390 or bprl:CL2_08980 or llk:LLKF_0676 or llj:LG36_0659

13. Fructokinase (rxn33497_c), EC 2.7.1.1, 2.7.1.4
   ATP + D-Fructose ⇌ ADP + H+ + D-fructose-6-phosphate  (cytosol)
   Genes: rgn:RGna_13695 or cthm:CFE_0367

14. ATP:N-acetyl-D-glucosamine 1-phosphotransferase (rxn15882_c), EC 2.7.1.162
   ATP + N-Acetyl-beta-D-glucosamine ⇌ 2-acetamido-2-deoxy-1-O-phosphonato-alpha-D-glucopyranose + ADP + H+  (cytosol)
   Genes: mro:MROS_1678 or ngg:RG540_CH40680

15. ATP:N-acetyl-D-hexosamine 1-phosphotransferase (rxn15880_c), EC 2.7.1.162
   N-Acetyl-D-hexosamine + ATP ⇌ 2-acetamido-2-deoxy-1-O-phosphonato-alpha-D-glucopyranose + ADP + H+  (cytosol)
   Genes: bbf:BBB_0978 or bgx:ESN35_08715

16. Atp:L-Selenomethione S-Adenosyltransferase (rxn03264_c), EC 2.5.1.6
   H2O + ATP + Selenomethionine ⇌ Se-Adenosylselenomethionine + Phosphate + PPi + H+  (cytosol)
   Genes: blab:EYS05_05590 or coo:CCU_17990 or byl:A4V09_07350

17. N-Acetylmuramoyl-Ala amidohydrolase (rxn02875_c), EC 3.5.1.28
   N-Acetylmuramoyl-Ala + H2O ⇌ N-Acetyl-D-muramoate + L-Alanine  (cytosol)
   Genes: sip:N597_08645 or csci:HDCHBGLK_01037 or pmq:PM3016_5419 or soi:I872_06310 or agn:AFK25_02515 or emt:CPZ25_009740 or csci:HDCHBGLK_03552 or roc:HF520_02550 or ssa:SSA_0860 or dmi:Desmer_1555 or cth:Cthe_0605 or rgn:RGna_14430 or rto:RTO_14260 or acit:HPK19_19540 or bhan:CGC63_14780 or lys:LBYS11_15145 or micg:GJV80_20440

18. NADH:(quinone-acceptor) oxidoreductase (rxn06429_c), EC 1.6.5.2
   Vitamin K + NADH + H+ ⇌ Reduced Vitamin K + NAD  (cytosol)
   Genes: flm:MY04_2028 or mtp:Mthe_1261 or dat:HRM2_16600

19. Monocarboxylic acid amide amidohydrolase (rxn06522_c), EC 3.5.1.4
   Monocarboxylic acid amide + H2O ⇌ Carboxylic acid + NH3  (cytosol)
   Genes: vei:Veis_0353 or lagg:B0E33_10030

20. (S)-2-Aceto-2-hydroxybutanoate pyruvate-lyase (carboxylating) (rxn31792_c), EC 2.2.1.6
   2-Oxobutyrate + 2-Hydroxyethyl-ThPP ⇌ TPP + 2-Aceto-2-hydroxybutanoate  (cytosol)
   Genes: csci:HDCHBGLK_03395 or rto:RTO_19390 or csci:HDCHBGLK_02849 or rto:RTO_24080

21. (S)-2-Acetolactate pyruvate-lyase (carboxylating) (rxn34626_c), EC 2.2.1.6
   2-Hydroxyethyl-ThPP + Pyruvate ⇌ TPP + (2S)-2-hydroxy-2-methyl-3-oxobutanoate  (cytosol)
   Genes: csci:HDCHBGLK_03395 or rto:RTO_19390 or csci:HDCHBGLK_02849 or rto:RTO_24080

22. 2-Acetolactate pyruvate-lyase (carboxylating) (rxn33391_c), EC 2.2.1.6
   Pyruvate + 2-Hydroxyethyl-ThPP ⇌ TPP + ALCTT  (cytosol)
   Genes: csci:HDCHBGLK_03395 or rto:RTO_19390 or csci:HDCHBGLK_02849 or rto:RTO_24080

23. CTP:tRNA cytidylyltransferase (rxn16221_c), EC 2.7.7.72
   tRNA with a 3' cytidine + CTP ⇌ tRNA with a 3' CC + PPi + H+  (cytosol)
   Genes: csci:HDCHBGLK_01292

24. ATP:tRNA adenylyltransferase (rxn16223_c), EC 2.7.7.72
   tRNA with a 3' CC + ATP ⇌ tRNA with a 3' CCA end + PPi + H+  (cytosol)
   Genes: csci:HDCHBGLK_01292

25. Histidinol dehydrogenase (rxn28381_c), EC 1.1.1.23
   H2O + 2 NAD + L-Histidinol ⇌ 2 NADH + 3 H+ + L-Histidine  (cytosol)
   Genes: csci:HDCHBGLK_03070

26. 2-Propyn-1-al:NAD+ oxidoreductase (rxn32956_c), EC 1.2.1.3
   2-Propyn-1-al + H2O + NAD ⇌ Propynoate + NADH + 2 H+  (cytosol)
   Genes: rum:CK1_37570

27. 3alpha,7alpha-Dihydroxy-5beta-cholestan-26-al:NAD+ oxidoreductase (rxn33557_c), EC 1.2.1.3
   3alpha,7alpha-Dihydroxy-5beta-cholestan-26-al + H2O + NAD ⇌ 3alpha,7alpha-Dihydroxy-5beta-cholestanate + NADH + 2 H+  (cytosol)
   Genes: rum:CK1_37570

28. precorrin-6Y C5,15-methyltransferase (decarboxylating) (rxn04051_c), EC 2.1.1.132
   Cobalt-precorrin 6B + 2 S-Adenosyl-L-methionine ⇌ Cobalt-precorrin 8 + CO2 + 2 S-Adenosyl-homocysteine + H+  (cytosol)
   Genes: clj:CLJU_c31900 or mjh:JH146_1437

29. Purine-Nucleoside:Phosphate Ribosyltransferase (rxn01684_c), EC 2.4.2.1
   Purine + Ribose 1-phosphate → Nebularine + Phosphate  (cytosol)
   Genes: bhan:CGC63_14000

30. UDP-glucose:ditrans,octacis-undecaprenyl-phosphate glucose phosphotransferase (rxn16485_c), EC 2.7.8.31
   (2Z,6Z,10Z,14Z,18Z,22Z,26Z,30Z,34E,38E)-3,7,11,15,19,23,27,31,35,39,43-undecamethyltetratetraconta-2,6,10,14,18,22,26,30,34,38,42-undecaen-1-yl phosphate + UDP-glucose ⇌ alpha-D-Glucopyranosyl-diphospho-ditrans,octacis-undecaprenol + UMP  (cytosol)
   Genes: bic:LMTR13_09660

31. (FeFe)-hydrogenase (rxn35454_c), EC 1.12.7.2, 1.12.99.-
   2 H+ + 2 Reducedferredoxin ⇌ 2 Oxidizedferredoxin + H2  (cytosol)
   Genes: dwd:DSCW_39420 or hor:Hore_02090 or nth:Nther_0884

32. 2-oxoglutarate synthase (rxn31312_c), EC 1.2.7.3
   Succinyl-CoA + CO2 + H+ + Reducedferredoxin ⇌ CoA + 2-Oxoglutarate + Oxidizedferredoxin  (cytosol)
   Genes: caqa:MICH65_0620

33. rxn11735 (rxn11735_c), EC 6.4.1.7
   ATP + 2-Oxoglutarate + H2CO3 → ADP + Phosphate + H+ + Oxalosuccinate  (cytosol)

34. rxn41598_c, EC 1.18.6.2
   40 H2O + 40 ATP + N2 + 12 Reduced-ferredoxins ⇌ 40 ADP + 40 Phosphate + 2 NH3 + 26 H+ + 3 H2 + 12 Oxidized-ferredoxins  (cytosol)

35. Cyanoglycoside glucohydrolase (rxn32425_c), EC 3.2.1.21
   Cyanoglycoside + H2O ⇌ Cyanohydrin + D-Glucose  (cytosol)
   Genes: blab:EYS05_08980 or rob:CK5_19840

36. 2-dehydro-L-idonate:NADP+ 5-oxidoreductase (rxn15833_c), EC 1.1.1.274
   2-Dehydro-D-galactonate + NADP ⇌ 2,5-diketo-D-gluconate + NADPH + H+  (cytosol)
   Genes: bsto:C0V70_12395

37. Methanol Hydrogen Peroxide Oxidoreductase (rxn31397_c), EC 1.11.1.21, 1.11.1.6, 1.11.1.7
   Methanol + H2O2 → Formaldehyde + 2 H2O  (cytosol)
   Genes: rsa:RSal33209_0845

38. tRNA-guanine:queuine tRNA-ribosyltransferase (rxn06485_c), EC 2.4.2.29
   Base Q + tRNA guanine ⇌ tRNA queuine + Guanine  (cytosol)
   Genes: rgn:RGna_01400 or psf:PSE_3210

39. dTDPglucose 4-epimerase (rxn32605_c), EC 5.1.3.2
   dTDPglucose ⇌ dTDP-galactose  (cytosol)
   Genes: rto:RTO_26890

40. Nicotinate Nucleotide Pyrophosphate Phosphoribosyltransferase Carboxylating (rxn31437_c)
   H+ + 5 PRPP + 3 Quinolinate → 6 PPi + 13 CO + 3 Nicotinate ribonucleotide  (cytosol)
   Genes: csci:HDCHBGLK_00177

41. Aconitate Hydratase, Glyoxysome (rxn35518_c), EC 4.2.1.3
   Citrate ⇌ Isocitrate  (cytosol)
   Genes: rto:RTO_14980

42. Udp-Glucose:1,2-Diacyl-3-O-(Alpha-D-Glucopyranosyl)-Sn-Glycerol (1->2) Glucosyltransferase (rxn06869_c), EC 2.4.1.208
   1,2-Diacyl-3-O-(alpha-D-glucopyranosyl)-sn-glycerol + UDP-glucose ⇌ Glcalpha1->2Glcalpha1->3acyl2Gro + UDP  (cytosol)
   Genes: esu:EUS_01310

43. [enzyme]-S-sulfanylcysteine:tRNA-uridine sulfurtransferase(ATP-hydrolysing) (rxn14132_c), EC 2.8.1.4
   tRNA uridine + C15812 + ATP ⇌ tRNA containing s2U + C15811 + PPi + AMP  (cytosol)
   Genes: rgn:RGna_04740 or rxy:Rxyl_1354

44. 3-Methyl-2-Oxobutanoate:Lipoamide Oxidoreductase(Decarboxylating And Acceptor-2-Methylpropanoylating) (rxn30541_c), EC 1.2.4.4
   Lipoamide + H+ + 3-Methyl-2-oxobutanoate → S-(2-Methylpropionyl)-dihydrolipoamide + CO2  (cytosol)
   Genes: vbs:EGM51_15505

45. 2-oxoisovalerate dehydrogenase, putative / 3-methyl-2-oxobutanoate dehydrogenase, putative / branched-chain alpha-keto acid dehydrogenase E1 alpha subunit, putative (rxn31250_c), EC 1.2.4.4
   2-Oxo-3-methylvalerate + H+ + Lipoamide ⇌ S-(2-Methylbutanoyl)-dihydrolipoamide + CO2  (cytosol)
   Genes: vbs:EGM51_15505

46. Se-Adenosylselenohomocysteine hydrolase (rxn03378_c), EC 3.3.1.1
   Se-Adenosylselenohomocysteine + H2O ⇌ Selenohomocysteine + Adenosine  (cytosol)
   Genes: metb:AW729_03875

47. 4-(phosphonooxy)threonine:NAD oxidoreductase (rxn11663_c), EC 1.1.1.262
   NAD + 4-(Phosphonooxy)-threonine → NADH + CO2 + 3-Amino-2-oxopropyl phosphate  (cytosol)
   Genes: rhj:HZY79_12550

48. Protoporphyrinogen oxidase (rxn28460_c), EC 1.3.3.4
   3 O2 + 6 H+ + ProtoporphyrinogenIX ⇌ 6 H2O + Protoporphyrin  (cytosol)

49. protoporphyrinogen oxidase anaerobic (rxn13893_c)
   ProtoporphyrinogenIX ⇌ 6 H+ + Protoporphyrin  (cytosol)

50. Sodium Pump (rxn18910_c), EC 3.6.3.9, 7.2.2.l
   2 K+ [extracellular] + H2O [extracellular] + ATP [cytosol] + 3 Na+ [extracellular] ⇌ 2 K+ [cytosol] + 3 Na+ [cytosol] + ADP [cytosol] + Phosphate [cytosol] + H+ [cytosol]

51. myristoyl-UDP-glucosyltransferase (monoglucosyl) (rxn10281_c)
   1,2-Diacyl-sn-glycerol ditetradecanoyl + UDP-glucose ⇌ Monoglucosyl-1,2 dimyristoylglycerol + UDP  (cytosol)

52. Lipid composition (lipid_rxn)
   0.005 Phosphatidylglycerophosphate ditetradecanoyl + 0.005 Diglucosyl-1,2 dipalmitoylglycerol + 0.005 Diglucosyl-1,2 dimyristoylglycerol + 0.005 Phosphatidylglycerophosphate dihexadecanoyl + 0.005 Phosphatidylglycerol dioctadecanoyl + 0.005 Monoglucosyl-1,2 dipalmitoylglycerol + 0.005 Monoglucosyl-1,2 dimyristoylglycerol → Lipid  (cytosol)

53. myristoyl-UDP-glucosyltransferase (diglucosyl) (rxn10272_c)
   UDP-glucose + Monoglucosyl-1,2 dimyristoylglycerol ⇌ UDP + Diglucosyl-1,2 dimyristoylglycerol  (cytosol)

54. Hydrogen selenide:NADP+ oxidoreductase (rxn06418_c), EC 1.8.1.2
   3 H2O + 3 NADPH + Selenide ⇌ 3 NADP + 10 H+ + Selenite  (cytosol)

55. diacylglycerol kinase (n-C14:0) (rxn08295_c), EC 2.7.1.107
   ATP + 1,2-Diacyl-sn-glycerol ditetradecanoyl ⇌ ADP + 1,2-ditetradecanoyl-sn-glycerol 3-phosphate  (cytosol)

56. 1-tetradecanoyl-sn-glycerol 3-phosphate O-acyltransferase (n-C14:0) (rxn08084_c), EC 2.3.1.51
   1-tetradecanoyl-sn-glycerol 3-phosphate + H+ + Myristoyl-ACP ⇌ 1,2-ditetradecanoyl-sn-glycerol 3-phosphate + ACP  (cytosol)

57. glycerol-3-phosphate acyltransferase (C14:0) (rxn08547_c), EC 2.3.1.15
   Glycerol-3-phosphate + Myristoyl-ACP ⇌ ACP + 1-tetradecanoyl-sn-glycerol 3-phosphate  (cytosol)

58. CDP-diacylglycerol synthetase (n-C14:0) (rxn08307_c), EC 2.7.7.41
   CTP + 1,2-ditetradecanoyl-sn-glycerol 3-phosphate ⇌ CDP-1,2-ditetradecanoylglycerol + PPi + H+  (cytosol)

59. Phosphatidylglycerol synthase (n-C14:0) (rxn09109_c), EC 2.7.8.5
   Glycerol-3-phosphate + CDP-1,2-ditetradecanoylglycerol ⇌ CMP + Phosphatidylglycerophosphate ditetradecanoyl  (cytosol)

60. diacylglycerol kinase (n-C16:0) (rxn34879_c), EC 2.7.1.107
   1,2-Diacyl-sn-glycerol dihexadecanoyl + ATP ⇌ 1,2-dihexadecanoyl-sn-glycerol 3-phosphate + ADP  (cytosol)

61. palmitoyl-1-acylglycerol-3-phosphate O-acyltransferase (rxn10211_c), EC 2.3.1.51
   Palmitoyl-CoA + 1-hexadecanoyl-sn-glycerol 3-phosphate ⇌ CoA + 1,2-dihexadecanoyl-sn-glycerol 3-phosphate  (cytosol)

62. CDP-diacylglycerol synthetase (n-C16:0) (rxn08309_c), EC 2.7.7.41
   CTP + 1,2-dihexadecanoyl-sn-glycerol 3-phosphate ⇌ PPi + H+ + CDP-1,2-dihexadecanoylglycerol  (cytosol)

63. Phosphatidylglycerol synthase (n-C16:0) (rxn09111_c), EC 2.7.8.5
   CDP-1,2-dihexadecanoylglycerol + Glycerol-3-phosphate ⇌ Phosphatidylglycerophosphate dihexadecanoyl + CMP  (cytosol)

64. palmitoyl-UDP-glucosyltransferase (monoglucosyl) (rxn10280_c)
   UDP-glucose + 1,2-Diacyl-sn-glycerol dihexadecanoyl ⇌ Monoglucosyl-1,2 dipalmitoylglycerol + UDP  (cytosol)

65. palmitoyl-UDP-glucosyltransferase (diglucosyl) (rxn10271_c)
   UDP-glucose + Monoglucosyl-1,2 dipalmitoylglycerol ⇌ UDP + Diglucosyl-1,2 dipalmitoylglycerol  (cytosol)

66. DNA replication (dna_rxn)
   dATP + 0.5 dCTP + TTP + 0.5 dGTP + 4 ATP + H2O → DNA replication + 4 ADP + 4 Phosphate + PPi  (cytosol)

67. Palmitoyl-CoA desaturase (n-C16:0CoA -> n-C16:1CoA) (rxn09459_c)
   NADPH + O2 + 2 H+ + Palmitoyl-CoA ⇌ 2 H2O + NADP + Hexadecenoyl-CoA  (cytosol)

68. Fatty acid oxidation (double bond on even num. carbon), peroxisomal (rxn09470_c)
   Hexadecenoyl-CoA + 7 H2O + 7 NAD + NADPH + 7 O2 + 7 CoA ⇌ 7 NADH + NADP + 8 Acetyl-CoA + 7 H2O2 + 7 H+  (cytosol)

69. acetyl-CoA:phosphinothricin N-acetyltransferase (rxn15875_c), EC 2.3.1.183
   L-2-Amino-4-(hydroxymethylphosphinyl)butanoate + Acetyl-CoA ⇌ N-Acetylphinothricin + CoA + H+  (cytosol)
   Genes: pmob:HG718_07830

70. Acetyl-Coa Carboxylase (Biotin-Dependent) (rxn34705_c), EC 6.4.1.2
   Acetyl-CoA + Carboxybiotin-carboxyl-carrier protein ⇌ Malonyl-CoA + Holo-[carboxylase]  (cytosol)
   Genes: lfr:LC40_0226

71. B-Ketoacyl Synthetase (Palmitate, N-C16:0) (rxn05291_c)
   14 NADPH + Acetyl-CoA + 20 H+ + 7 Malonyl-CoA → 6 H2O + 14 NADP + 8 CoA + 7 CO2 + Palmitate  (cytosol)

72. B-Ketoacyl Synthetase (Octadecanoate) (rxn10029_c)
   16 NADPH + Acetyl-CoA + 23 H+ + 8 Malonyl-CoA → 7 H2O + 16 NADP + 9 CoA + 8 CO2 + ocdca  (cytosol)

73. Lysophospholipase L2 (2-acylglycerophosphotidate, n-C18:0) (rxn08822_c), EC 3.1.1.5
   2-octadecanoyl-sn-glycerol 3-phosphate + H2O ⇌ ocdca + 2 H+ + Glycerol-3-phosphate  (cytosol)

74. Glycerol-3-Phosphate: Acyl-Coa Acyltransferase (16:0) (rxn10202_c), EC 2.3.1.15
   H+ + Glycerol-3-phosphate + Palmitoyl-CoA ⇌ 1-hexadecanoyl-sn-glycerol 3-phosphate + CoA  (cytosol)

75. Phospholipase A1 (phosphatidate, n-C18:0) (periplasm) (rxn09128_c), EC 3.1.1.32
   H2O + 1,2-dioctadecanoyl-sn-glycerol 3-phosphate ⇌ H+ + ocdca + 2-octadecanoyl-sn-glycerol 3-phosphate  (cytosol)

76. biotin carboxylase (rxn34708_c), EC 6.3.4.14
   ATP + H2CO3 + Holo-[carboxylase] ⇌ Carboxybiotin-carboxyl-carrier protein + ADP + Phosphate + H+  (cytosol)
   Genes: csci:HDCHBGLK_00604

77. Cofactor Pool (cofactor_rxn)
   0.005 ABEE + 0.005 Mn2+ + 0.005 BIOT + 0.005 PAN + 0.005 Pyridoxol + 0.005 Folate + 0.005 Nicotinamide + 0.005 Riboflavin + 0.005 Thiamin + 0.005 Co2+ + 0.005 Mg + 0.005 Na+ + 0.005 Ca2+ + 0.005 Fe2+ + 0.005 K+ + 0.005 Cl- + 0.005 Acetyl-CoA + 0.0005 CoA + 0.0005 FAD + 0.005 NAD + 0.005 NADH + 0.005 NADP + 0.005 NADPH + 0.005 ATP + 0.005 ADP + 0.5 Phosphate + 0.005 PPi + 0.005 GTP + 0.005 GDP → Cofactor Pool  (cytosol)

78. para-aminobenzoate synthetase component II (rxn11258_c)
   L-Glutamine + Chorismate → Pyruvate + L-Glutamate + H+ + ABEE  (cytosol)

79. RNA transcription (rna_rxn)
   0.5 CTP + 0.5 UTP + 2 ATP + 0.5 GTP + H2O → RNA transcription + 2 ADP + 2 Phosphate + PPi  (cytosol)

80. cardiolipin hydrolase (periplasm, n-C18:0) (rxn08224_c)
   cardiolipin tetraoctadecanoyl + H2O ⇌ 1,2-dioctadecanoyl-sn-glycerol 3-phosphate + Phosphatidylglycerol dioctadecanoyl  (cytosol)

81. cardiolipin synthase (periplasmic, n-C18:0) (rxn08231_c)
   2 Phosphatidylglycerol dioctadecanoyl ⇌ Glycerol + cardiolipin tetraoctadecanoyl  (cytosol)